AGORA2 Streptococcus agalactiae CCUG 37740: Nucleotide sugar metabolism
Organism: Streptococcus agalactiae CCUG 37740
4 reactions and 9 genes.

- CDP-3,6-dideoxy-D-glucose ⇌ CDP-3,6-dideoxy-D-mannose in the cytosol. CDP-3,6-dideoxy-D-glucose 2-epimerase, encoded by WP_000717639.1 or SAG0063_RS120745.
- dTTP + D-Glucose 1-phosphate + H+ → dTDP-glucose(2-) + Diphosphate in the cytosol. Glucose-1-Phosphate Thymidylyltransferase (EC 2.7.7.24), encoded by SAG0063_RS0110940 or rfbA [WP_000676112.1].
- dTDP-glucose(2-) → dTDP-4-dehydro-6-deoxy-alpha-D-glucose(2-) + H2O in the cytosol. DTDPglucose 4, 6-Dehydratase (EC 4.2.1.46), encoded by SAG0063_RS111380 or SAG0063_RS118930 or WP_000134275.1.
- ATP + alpha-D-Ribose 5-phosphate ⇌ ADP + H+ + D-Ribose 1,5-bisphosphate in the cytosol. ATP:D-ribose-5-phosphate 1-phosphotransferase, encoded by WP_000068112.1 or SAG0063_RS117915.